PlantCoreMetabolism v1.3.0 (sshameer/Sorghum), a genome-scale metabolic model of Zea mays: subsystems with one or two reactions (part 2 of 2)

Cholinebiosynthesis
- S-ADENOSYLMETHIONINE + 0.87 PHOSPHORYL-ETHANOLAMINE + 0.13 PHOSPHORYL-ETHANOLAMINE => 0.01 H+ + 0.12 CPD-406 + 0.88 CPD-406 + ADENOSYL-HOMO-CYS in the cytoplasm. 2.1.1.103-RXN, encoded by Zm00001d009859 or Zm00001d038891 or Zm00001d043770 or Zm00001d010257 or Zm00001d032703 or Zm00001d009280 or Zm00001d014036 or Zm00001d006837 or Zm00001d042883 or Zm00001d043771 or Zm00001d011642.

glycolateandglyoxylatedegradationI
- 0.9 ATP + 0.1 aATP + Glycerate => 0.8 ADP + 3-Phosphoglycerate + 0.9 H+ + 0.2 aADP in the plastid. GLY3KIN-RXN:Glycerate kinase (EC 2.7.1.31), encoded by Zm00001d035737.

andglyoxylatebypass
- Pyruvate + CO-A + NAD => CARBON-DIOXIDE + ACETYL-COA + NADH in the plastid. PYRUVDEH-RXN:NIL (EC 1.2.1.-), no gene assigned.
- CO-A + NAD + Pyruvate => CARBON-DIOXIDE + NADH + ACETYL-COA in the mitochondrion. PYRUVDEH-RXN:NIL (EC 1.2.1.-), no gene assigned.

TCA cycle I (prokaryotic)
- Pyruvate + CO-A + NAD => CARBON-DIOXIDE + ACETYL-COA + NADH in the plastid. PYRUVDEH-RXN:NIL (EC 1.2.1.-), no gene assigned.
- CO-A + NAD + Pyruvate => CARBON-DIOXIDE + NADH + ACETYL-COA in the mitochondrion. PYRUVDEH-RXN:NIL (EC 1.2.1.-), no gene assigned.

pyruvatedehydrogenase
- Pyruvate + CO-A + NAD => CARBON-DIOXIDE + ACETYL-COA + NADH in the plastid. PYRUVDEH-RXN:NIL (EC 1.2.1.-), no gene assigned.
- CO-A + NAD + Pyruvate => CARBON-DIOXIDE + NADH + ACETYL-COA in the mitochondrion. PYRUVDEH-RXN:NIL (EC 1.2.1.-), no gene assigned.

superpathwayofglycolysis
- Pyruvate + CO-A + NAD => CARBON-DIOXIDE + ACETYL-COA + NADH in the plastid. PYRUVDEH-RXN:NIL (EC 1.2.1.-), no gene assigned.
- CO-A + NAD + Pyruvate => CARBON-DIOXIDE + NADH + ACETYL-COA in the mitochondrion. PYRUVDEH-RXN:NIL (EC 1.2.1.-), no gene assigned.

pyruvatefermentationtoacetateII
- Pyruvate + CO-A + NAD => CARBON-DIOXIDE + ACETYL-COA + NADH in the plastid. PYRUVDEH-RXN:NIL (EC 1.2.1.-), no gene assigned.
- CO-A + NAD + Pyruvate => CARBON-DIOXIDE + NADH + ACETYL-COA in the mitochondrion. PYRUVDEH-RXN:NIL (EC 1.2.1.-), no gene assigned.

UDP-D-xylosebiosynthesis
- UDP_GLUCOSE + H2O + 2 NAD => UDP-GLUCURONATE + 2 NADH + 3 H+ in the cytoplasm. UGD-RXN:NIL (EC 1.1.1.22), encoded by Zm00001d033188 or Zm00001d013245 or Zm00001d034072.
- UDP-GLUCURONATE + H+ => UDP-D-XYLOSE + CARBON-DIOXIDE in the cytoplasm. UDP-GLUCURONATE-DECARBOXYLASE-RXN:NIL (EC 4.1.1.35), encoded by Zm00001d040667 or Zm00001d042943 or Zm00001d041679 or Zm00001d020788 or Zm00001d033880 or Zm00001d047774 or Zm00001d047797 or Zm00001d031839 or Zm00001d036320 or Zm00001d009908 or Zm00001d037934 or Zm00001d011792 or Zm00001d028653 or Zm00001d038339 or Zm00001d012433 or Zm00001d026399.

CDP-diacylglycerolbiosynthesisI
- H+ + DIHYDROXY-ACETONE-PHOSPHATE + NADH => NAD + GLYCEROL-3P in the cytoplasm. GLYC3PDEHYDROGBIOSYN-RXN:Glycerol-3-phosphate dehydrogenase (NAD(P)+) (EC 1.1.1.94), no gene assigned.
- GLYCEROL-3P + Fatty-acid-ACP => ACP + ACYL-SN-GLYCEROL-3P in the plastid. RXN-1381:NIL (EC 2.3.1.15), encoded by Zm00001d032973 or Zm00001d038366 or Zm00001d041596 or Zm00001d044136 or Zm00001d027810 or Zm00001d042813 or Zm00001d011430 or Zm00001d014425 or Zm00001d047666 or Zm00001d010078 or Zm00001d033915 or Zm00001d034732 or Zm00001d049616 or Zm00001d021675 or Zm00001d040265 or Zm00001d010520 or Zm00001d007714 or Zm00001d014426 or Zm00001d030117 or Zm00001d014984.

PCbiosynthesis
- 0.79 CTP + 0.34 H+ + 0.21 CTP + PHOSPHORYL-CHOLINE <=> 0.45 PPI + 0.55 PPi + CDP-CHOLINE in the mitochondrion. 2.7.7.15-RXN_m, encoded by Zm00001d049505 or Zm00001d015399 or Zm00001d014357 or Zm00001d024528 or Zm00001d030131.

glycogenbiosynthesisII(fromUDP-D-Glucose)
- GLC-1-P + 0.85 H+ + 0.5 aUTP + 0.5 UTP <=> UDP_GLUCOSE + 0.65 PPi + 0.35 aPPI in the cytoplasm. GLUC1PURIDYLTRANS-RXN:UTP--glucose-1-phosphate uridylyltransferase (EC 2.7.7.9), encoded by Zm00001d026287 or Zm00001d002338 or Zm00001d033007 or Zm00001d028393 or Zm00001d010585 or Zm00001d042154 or Zm00001d015008 or Zm00001d049075 or Zm00001d006309 or Zm00001d021421 or Zm00001d014674 or Zm00001d036477.

UDP-galactosebiosynthesis(salvagepathwayfromgalactoseusingUDP-glucose)
- GLC-1-P + 0.85 H+ + 0.5 aUTP + 0.5 UTP <=> UDP_GLUCOSE + 0.65 PPi + 0.35 aPPI in the cytoplasm. GLUC1PURIDYLTRANS-RXN:UTP--glucose-1-phosphate uridylyltransferase (EC 2.7.7.9), encoded by Zm00001d026287 or Zm00001d002338 or Zm00001d033007 or Zm00001d028393 or Zm00001d010585 or Zm00001d042154 or Zm00001d015008 or Zm00001d049075 or Zm00001d006309 or Zm00001d021421 or Zm00001d014674 or Zm00001d036477.

PEbiosynthesis
- 0.96 PHOSPHORYL-ETHANOLAMINE + 0.04 PHOSPHORYL-ETHANOLAMINE + 0.79 CTP + 2.3 H+ + 0.21 CTP => 0.55 PPi + 0.45 PPI + CDP-ETHANOLAMINE in the mitochondrion. 2.7.7.14-RXN, encoded by Zm00001d052378 or Zm00001d024343 or Zm00001d005035.

mevalonatedegradation
- 3-HYDROXY-3-METHYL-GLUTARYL-COA => 3-KETOBUTYRATE + ACETYL-COA in the mitochondrion. HYDROXYMETHYLGLUTARYL-COA-LYASE-RXN:Hydroxymethylglutaryl-CoA lyase (EC 4.1.3.4), encoded by Zm00001d008271 or Zm00001d052444.

glutathioneredoxreactionsII
- NADPH + 0.09 OXIDIZED-GLUTATHIONE + 1.09 H+ + 0.91 OXIDIZED-GLUTATHIONE => 2 GSH + NADP in the mitochondrion. GLUTATHIONE-REDUCT-NADPH-RXN:Glutathione reductase (NADPH) (EC 1.8.1.7), encoded by Zm00001d027769 or Zm00001d016478 or Zm00001d018454 or Zm00001d023872 or Zm00001d006437 or Zm00001d025657.
- 0.91 OXIDIZED-GLUTATHIONE + 0.09 OXIDIZED-GLUTATHIONE + NADPH + 1.09 H+ => NADP + 2 GSH in the plastid. GLUTATHIONE-REDUCT-NADPH-RXN:Glutathione reductase (NADPH) (EC 1.8.1.7), encoded by Zm00001d027769 or Zm00001d016478 or Zm00001d018454 or Zm00001d023872 or Zm00001d006437 or Zm00001d025657.

sorbitolbiosynthesisI
- GLC-6-P <=> FRUCTOSE-6P in the cytoplasm. PGLUCISOM-RXN:Glucose-6-phosphate isomerase (EC 5.3.1.9), encoded by Zm00001d020771 or Zm00001d005925 or Zm00001d034256 or Zm00001d010482 or Zm00001d014644.
- GLC-6-P <=> FRUCTOSE-6P in the plastid. PGLUCISOM-RXN:Glucose-6-phosphate isomerase (EC 5.3.1.9), encoded by Zm00001d020771 or Zm00001d005925 or Zm00001d034256 or Zm00001d010482 or Zm00001d014644.

tetrahydrofolatebiosynthesisII
- Dihydrofolate + H+ + NADPH => Tetrahydrofolate + NADP in the mitochondrion. DIHYDROFOLATEREDUCT-RXN:Dihydrofolate reductase (EC 1.5.1.3), encoded by Zm00001d007196 or Zm00001d030396 or Zm00001d050448 or Zm00001d049188 or Zm00001d007318 or Zm00001d003504.

triacylglycerolbiosynthesis
- GLYCEROL-3P + Fatty-acid-ACP => ACP + ACYL-SN-GLYCEROL-3P in the plastid. RXN-1381:NIL (EC 2.3.1.15), encoded by Zm00001d032973 or Zm00001d038366 or Zm00001d041596 or Zm00001d044136 or Zm00001d027810 or Zm00001d042813 or Zm00001d011430 or Zm00001d014425 or Zm00001d047666 or Zm00001d010078 or Zm00001d033915 or Zm00001d034732 or Zm00001d049616 or Zm00001d021675 or Zm00001d040265 or Zm00001d010520 or Zm00001d007714 or Zm00001d014426 or Zm00001d030117 or Zm00001d014984.
- L-PHOSPHATIDATE + H2O => Pi + 1,2-Diacyl-sn-glycerol in the plastid. PHOSPHATIDATE-PHOSPHATASE-RXN:Phosphatidate phosphatase (EC 3.1.3.4), encoded by Zm00001d051380 or Zm00001d013046 or Zm00001d048835 or Zm00001d032379 or Zm00001d005579 or Zm00001d038908 or Zm00001d043947 or Zm00001d010151 or Zm00001d038389 or Zm00001d031780 or Zm00001d020040 or Zm00001d017767 or Zm00001d028731 or Zm00001d008592 or Zm00001d051561 or Zm00001d003703 or Zm00001d034518 or Zm00001d011638.

glycinebiosynthesisIV
- L-Threonine => Acetaldehyde + Glycine in the cytoplasm. THREONINE-ALDOLASE-RXN:Threonine aldolase (EC 4.1.2.5), encoded by Zm00001d003059 or Zm00001d045653 or Zm00001d025862 or Zm00001d005608 or Zm00001d003058 or Zm00001d029237 or Zm00001d003053.

threoninebiosynthesisfromhomoserine
- HOMO-SER + 0.9 ATP + 0.1 aATP => 0.9 H+ + 0.2 aADP + 0.8 ADP + O-PHOSPHO-L-HOMOSERINE in the plastid. HOMOSERKIN-RXN:Homoserine kinase (EC 2.7.1.39), encoded by Zm00001d018555.
- H2O + O-PHOSPHO-L-HOMOSERINE => L-Threonine + Pi in the plastid. THRESYN-RXN:Threonine synthase (EC 4.2.3.1), encoded by Zm00001d043780 or Zm00001d029812 or Zm00001d037768 or Zm00001d038904 or Zm00001d017430.

sucrosedegradationI
- FRU + 0.35 aATP + 0.65 ATP => 0.85 H+ + 0.5 ADP + 0.5 aADP + FRUCTOSE-6P in the cytoplasm. FRUCTOKINASE-RXN:Fructokinase (EC 2.7.1.4), encoded by Zm00001d010092 or Zm00001d044813 or Zm00001d035037 or Zm00001d042536 or Zm00001d042847 or Zm00001d035038 or Zm00001d012173 or Zm00001d015066 or Zm00001d033181.

glutamatedependentacidresistance
- H+ + L-Glutamate => CARBON-DIOXIDE + 4-AMINO-BUTYRATE in the cytoplasm. GLUTDECARBOX-RXN:Glutamate decarboxylase (EC 4.1.1.15), encoded by Zm00001d003531 or Zm00001d031749 or Zm00001d033805 or Zm00001d003522 or Zm00001d047981.

citrullinedegradation
- 0.1 aATP + NH3 + 0.9 ATP + CARBON-DIOXIDE <=> CARBAMOYL-P + 1.9 H+ + 0.2 aADP + 0.8 ADP in the plastid. CARBAMATE-KINASE-RXN:Carbamate kinase (EC 2.7.2.2), no gene assigned.
- CARBAMOYL-P + L-ORNITHINE <=> H+ + L-CITRULLINE + Pi in the plastid. ORNCARBAMTRANSFER-RXN:Ornithine carbamoyltransferase (EC 2.1.3.3), encoded by Zm00001d051563 or Zm00001d040103 or Zm00001d018091 or Zm00001d018314 or Zm00001d013476 or Zm00001d027380 or Zm00001d017769 or Zm00001d006854 or Zm00001d048433 or Zm00001d024950.

asparaginebiosynthesisII
- 0.65 ATP + NH3 + L-ASPARTATE + 0.35 aATP => H+ + 0.65 PPi + L-Asparagine + 0.35 aPPI + AMP in the cytoplasm. ASNSYNA-RXN:Aspartate--ammonia ligase (EC 6.3.1.1), encoded by Zm00001d045675 or Zm00001d044608 or Zm00001d028750 or Zm00001d031563 or Zm00001d010196 or Zm00001d006214 or Zm00001d047736 or Zm00001d028766 or Zm00001d010355.

glutamatebiosynthesisV
- 2 H+ + 2 Reduced_ferredoxins + L-Glutamine + 2-KETOGLUTARATE => 2 L-Glutamate + 2 Oxidized_ferredoxins in the plastid. GLUTAMATE-SYNTHASE-FERREDOXIN-RXN:Glutamate synthase (ferredoxin) (EC 1.4.7.1), encoded by Zm00001d022388.

prolinebiosynthesis
- NADPH + 2.21 H+ + 0.91 L-GLUTAMATE-5-P + 0.09 aL-GLUTAMATE-5-P_c => 0.7 Pi + L-GLUTAMATE-GAMMA-SEMIALDEHYDE_c + 0.3 aPi + NADP in the cytoplasm. GLUTSEMIALDEHYDROG-RXN (EC 1.2.1.41), encoded by Zm00001d010056 or Zm00001d005299 or Zm00001d038358 or Zm00001d012391.

thioredoxinpathway
- H+ + NADPH + Oxidized thioredoxin => NADP + Reduced thioredoxin in the plastid. THIOREDOXIN-REDUCT-NADPH-RXN:Thioredoxin reductase (NADPH) (EC 1.8.1.9), encoded by Zm00001d034857 or Zm00001d016478 or Zm00001d016593 or Zm00001d042187 or Zm00001d053118 or Zm00001d003081 or Zm00001d037429 or Zm00001d031856 or Zm00001d012845 or Zm00001d018802 or Zm00001d049886 or Zm00001d040836 or Zm00001d012904 or Zm00001d017417 or Zm00001d007885 or Zm00001d017240 or Zm00001d040837 or Zm00001d022381 or Zm00001d017823 or Zm00001d006437 or Zm00001d003927 or Zm00001d023872 or Zm00001d046900 or Zm00001d023869 or Zm00001d025657 or Zm00001d027695.

xylanbiosynthesis
- UDP-D-XYLOSE => 0.5 aUDP + XYLAN + 0.5 H+ + 0.5 UDP in the cytoplasm. RXN-9104:NIL (EC 2.4.2.24), encoded by Zm00001d005652 or Zm00001d032909 or Zm00001d007231 or Zm00001d036543 or Zm00001d039231 or Zm00001d021736 or Zm00001d035494 or Zm00001d024531 or Zm00001d039781 or Zm00001d032387 or Zm00001d021731 or Zm00001d030121 or Zm00001d010976 or Zm00001d038981 or Zm00001d028725 or Zm00001d008250 or Zm00001d004545 or Zm00001d009539 or Zm00001d045557 or Zm00001d049510 or Zm00001d015179 or Zm00001d023810 or Zm00001d002064 or Zm00001d047750 or Zm00001d046014 or Zm00001d006571 or Zm00001d043879 or Zm00001d024934 or Zm00001d021732 or Zm00001d014525 or Zm00001d026460.

trehalosedegradationII(trehalase)
- 0.65 ATP + 0.35 aATP + beta-D-Glucose => 0.85 H+ + 0.5 aADP + GLC-6-P + 0.5 ADP in the cytoplasm. GLUCOKIN-RXN:Glucokinase (EC 2.7.1.2), no gene assigned.
- 0.1 aATP + 0.9 ATP + beta-D-Glucose => 0.8 ADP + GLC-6-P + 0.9 H+ + 0.2 aADP in the plastid. GLUCOKIN-RXN:Glucokinase (EC 2.7.1.2), no gene assigned.

glycolysisIII
- 0.65 ATP + 0.35 aATP + beta-D-Glucose => 0.85 H+ + 0.5 aADP + GLC-6-P + 0.5 ADP in the cytoplasm. GLUCOKIN-RXN:Glucokinase (EC 2.7.1.2), no gene assigned.
- 0.1 aATP + 0.9 ATP + beta-D-Glucose => 0.8 ADP + GLC-6-P + 0.9 H+ + 0.2 aADP in the plastid. GLUCOKIN-RXN:Glucokinase (EC 2.7.1.2), no gene assigned.

trehalosedegradationV
- 0.65 ATP + 0.35 aATP + beta-D-Glucose => 0.85 H+ + 0.5 aADP + GLC-6-P + 0.5 ADP in the cytoplasm. GLUCOKIN-RXN:Glucokinase (EC 2.7.1.2), no gene assigned.
- 0.1 aATP + 0.9 ATP + beta-D-Glucose => 0.8 ADP + GLC-6-P + 0.9 H+ + 0.2 aADP in the plastid. GLUCOKIN-RXN:Glucokinase (EC 2.7.1.2), no gene assigned.

PRPPbiosynthesisI
- 0.9 ATP + 0.1 aATP + RIBOSE_5P => 0.9 H+ + 0.2 aPRPP + AMP + 0.8 PRPP in the plastid. PRPPSYN-RXN:NIL (EC 2.7.6.1), encoded by Zm00001d015115 or Zm00001d027256 or Zm00001d017833 or Zm00001d051634 or Zm00001d046742 or Zm00001d043600.

phosphatidylcholinebiosynthesisI
- 1,2-Diacyl-sn-glycerol [endoplasmic reticulum] + CDP-CHOLINE [mitochondrion] => H+ [mitochondrion] + PHOSPHATIDYL-CHOLINE [endoplasmic reticulum] + CMP [mitochondrion]. RXN-5781:Diacylglycerol cholinephosphotransferase (EC 2.7.8.2), encoded by Zm00001d037115 or Zm00001d015029 or Zm00001d013483.

cholinebiosynthesisIII
- 1,2-Diacyl-sn-glycerol [endoplasmic reticulum] + CDP-CHOLINE [mitochondrion] => H+ [mitochondrion] + PHOSPHATIDYL-CHOLINE [endoplasmic reticulum] + CMP [mitochondrion]. RXN-5781:Diacylglycerol cholinephosphotransferase (EC 2.7.8.2), encoded by Zm00001d037115 or Zm00001d015029 or Zm00001d013483.

leucinedegradationIII
- L-Leucine + 2-KETOGLUTARATE <=> 2K-4CH3-PENTANOATE + L-Glutamate in the mitochondrion. BRANCHED-CHAINAMINOTRANSFERLEU-RXN:Branched-chain amino acid aminotransferase (EC 2.6.1.42), encoded by Zm00001d045803 or Zm00001d029848 or Zm00001d028303 or Zm00001d002694 or Zm00001d048539 or Zm00001d029231.
- 2-KETOGLUTARATE + L-Leucine <=> L-Glutamate + 2K-4CH3-PENTANOATE in the plastid. BRANCHED-CHAINAMINOTRANSFERLEU-RXN:Branched-chain amino acid aminotransferase (EC 2.6.1.42), encoded by Zm00001d045803 or Zm00001d029848 or Zm00001d028303 or Zm00001d002694 or Zm00001d048539 or Zm00001d029231.

phenylalaninebiosynthesisI
- Chorismate => Prephenate in the plastid. CHORISMATEMUT-RXN:Chorismate mutase (EC 5.4.99.5), no gene assigned.

glutamatebiosynthesisIV
- H+ + L-Glutamine + 2-KETOGLUTARATE + NADH => 2 L-Glutamate + NAD in the plastid. GLUTAMATE-SYNTHASE-NADH-RXN:NIL (EC 1.4.1.14), encoded by Zm00001d029732 or Zm00001d037175 or Zm00001d011610 or Zm00001d043845 or Zm00001d022399 or Zm00001d038948.

valinedegradationII
- 2-KETOGLUTARATE + L-Valine <=> L-Glutamate + 2-KETO-ISOVALERATE in the mitochondrion. BRANCHED-CHAINAMINOTRANSFERVAL-RXN:Branched-chain amino acid aminotransferase (EC 2.6.1.42), encoded by Zm00001d029231 or Zm00001d045803.
- L-Valine + 2-KETOGLUTARATE <=> 2-KETO-ISOVALERATE + L-Glutamate in the plastid. BRANCHED-CHAINAMINOTRANSFERVAL-RXN:Branched-chain amino acid aminotransferase (EC 2.6.1.42), encoded by Zm00001d029231 or Zm00001d045803.

tyrosinedegradationIII
- 0.18 P-HYDROXY-PHENYLPYRUVATE + L-Glutamate + 0.82 P-HYDROXY-PHENYLPYRUVATE <=> L-Tyrosine + 2-KETOGLUTARATE in the plastid. TYROSINE-AMINOTRANSFERASE-RXN:Aromatic amino acid transferase (EC 2.6.1.57), no gene assigned.

chlorophyllless thanigreater thanaless than/igreater thanbiosynthesisI
- CHLOROPHYLLIDE-A + 0.8 PHYTYL-PYROPHOSPHATE + 0.2 aPHYTYL-PYROPHOSPHATE_p <=> 0.65 H+ + 0.55 PPi + CHLOROPHYLL-A + 0.45 bPPI in the plastid. RXN1F-66:NIL (EC 2.5.1.62), encoded by Zm00001d037984.

sulfiteoxidationIV
- 0.83 Sulfite + OXYGEN-MOLECULE + H2O + 0.17 aSO3 => 0.17 H+ + HYDROGEN-PEROXIDE + Sulfate in the mitochondrion. SULFITE-OXIDASE-RXN:Sulfite oxidase (EC 1.8.3.1), encoded by Zm00001d031617 or Zm00001d040496.

Fe(III)-reductionandFe(II)transport
- 2 FeIII + NADH => H+ + NAD + 2 FeII in the cytoplasm. FERRIC-CHELATE-REDUCTASE-RXN:Ferric-chelate reductase (EC 1.16.1.7), encoded by Zm00001d003559.

acetateconversiontoacetyl-CoA
- 0.1 aATP + CO-A + 0.9 ATP + Acetate => 0.55 H+ + 0.55 PPi + 0.45 bPPI + AMP + ACETYL-COA in the plastid. ACETATE--COA-LIGASE-RXN:acetate--CoA ligase (EC 6.2.1.1), encoded by Zm00001d020343 or Zm00001d047663 or Zm00001d034519 or Zm00001d000133 or Zm00001d016659 or Zm00001d028868.
- 0.65 ATP + 0.35 aATP + Acetate + CO-A => 0.65 PPi + AMP + 0.35 aPPI + ACETYL-COA in the peroxisome. ACETATE--COA-LIGASE-RXN:acetate--CoA ligase (EC 6.2.1.1), encoded by Zm00001d020343 or Zm00001d047663 or Zm00001d034519 or Zm00001d000133 or Zm00001d016659 or Zm00001d028868.

phosphatidylethanolaminebiosynthesisII
- 1,2-Diacyl-sn-glycerol [endoplasmic reticulum] + CDP-ETHANOLAMINE [mitochondrion] => 3 H+ [cytoplasm] + CMP [mitochondrion] + L-1-PHOSPHATIDYL-ETHANOLAMINE [endoplasmic reticulum]. ETHANOLAMINEPHOSPHOTRANSFERASE-RXN:Ethanolaminephosphotransferase (EC 2.7.8.1), encoded by Zm00001d015029 or Zm00001d013483.
- 0.65 ATP + 0.35 aATP + ETHANOL-AMINE => 0.13 PHOSPHORYL-ETHANOLAMINE + 0.72 H+ + 0.5 aADP + 0.5 ADP + 0.87 PHOSPHORYL-ETHANOLAMINE in the cytoplasm. ETHANOLAMINE-KINASE-RXN:Ethanolamine kinase (EC 2.7.1.82), encoded by Zm00001d038824 or Zm00001d005808 or Zm00001d025636 or Zm00001d020612 or Zm00001d008827 or Zm00001d043652 or Zm00001d053853 or Zm00001d025632.

acetyl-CoAbiosynthesis(fromcitrate)
- Citrate + CO-A + 0.65 ATP + 0.35 aATP + 0.45 H+ => ACETYL-COA + OXALACETIC_ACID + 0.3 aPi + 0.7 Pi + 0.5 aADP + 0.5 ADP in the cytoplasm. ATP-CITRATE-PRO-S--LYASE-RXN:ATP-citrate (pro-S-)-lyase (EC 2.3.3.8), encoded by Zm00001d041593 or Zm00001d009454 or Zm00001d009127 or Zm00001d002380 or Zm00001d018129 or Zm00001d050894 or Zm00001d040984 or Zm00001d031558 or Zm00001d040603 or Zm00001d033426 or Zm00001d048627 or Zm00001d037566 or Zm00001d010708 or Zm00001d029927 or Zm00001d006405 or Zm00001d018888 or Zm00001d047140 or Zm00001d031177.

homocysteineandcysteineinterconversion
- H2O + L-CYSTATHIONINE => 2-OXOBUTANOATE + NH3 + L-Cysteine in the plastid. RXN-15130:Cystathionine γ-lyase (EC 4.4.1.1), no gene assigned.
- L-CYSTATHIONINE + H2O => Pyruvate + HOMO-CYS + NH3 in the plastid. CYSTATHIONINE-BETA-LYASE-RXN:Cystathionine β-lyase (EC 4.4.1.8), encoded by Zm00001d045153.

4-hydroxyphenylpyruvatebiosynthesis
- L-Tyrosine + 2-KETOGLUTARATE <=> 0.53 P-HYDROXY-PHENYLPYRUVATE + 0.53 H+ + 0.47 P-HYDROXY-PHENYLPYRUVATE + L-Glutamate in the cytoplasm. TYROSINE-AMINOTRANSFERASE-RXN:Tyrosine aminotransferase (EC 2.6.1.5), no gene assigned.

lipid-independentphytatebiosynthesis
- GLC-6-P => 1-L-MYO-INOSITOL-1-P in the cytoplasm. MYO-INOSITOL-1-PHOSPHATE-SYNTHASE-RXN:myo-inositol-1-phosphate synthase (EC 5.5.1.4), no gene assigned.

Triacylglycerolbiosynthesis
- 1,2-Diacyl-sn-glycerol + Long-Chain-Acyl-CoAs => 4 H+ + Triacylglycerols + CO-A in the plastid. DIACYLGLYCEROL-O-ACYLTRANSFERASE-RXN:diacylglycerol acyltransferase (EC 2.3.1.20), encoded by Zm00001d042870 or Zm00001d045927 or Zm00001d051628 or Zm00001d049024 or Zm00001d024765 or Zm00001d043853 or Zm00001d020647 or Zm00001d014506 or Zm00001d036982 or Zm00001d005831 or Zm00001d021073 or Zm00001d038959 or Zm00001d037760.

Lysophosphatidylcholinebiosynthesis
- 2-Lysophosphatidylcholines [endoplasmic reticulum] + Long-Chain-Acyl-CoAs [plastid] <=> 4 H+ [plastid] + CO-A [plastid] + PHOSPHATIDYL-CHOLINE [endoplasmic reticulum]. 2.3.1.23-RXN:Lysophosphatidylcholine acyltransferase, encoded by Zm00001d017584 or Zm00001d026549 or Zm00001d011927.
- H2O [cytoplasm] + PHOSPHATIDYL-CHOLINE [endoplasmic reticulum] => H+ [cytoplasm] + Fatty-Acids [cytoplasm] + 2-Lysophosphatidylcholines [endoplasmic reticulum]. PHOSPHOLIPASE-A2-RXN:Phospholipase (EC 3.1.1.4), encoded by Zm00001d007623 or Zm00001d033683 or Zm00001d051836 or Zm00001d007618 or Zm00001d034340 or Zm00001d007079 or Zm00001d028505 or Zm00001d052923 or Zm00001d048841 or Zm00001d013461 or Zm00001d031814 or Zm00001d007620 or Zm00001d014386 or Zm00001d052616 or Zm00001d007604 or Zm00001d031815 or Zm00001d031053 or Zm00001d028482 or Zm00001d018554 or Zm00001d033254 or Zm00001d040916 or Zm00001d031811 or Zm00001d000203 or Zm00001d031813 or Zm00001d005911 or Zm00001d041481 or Zm00001d029412 or Zm00001d033256 or Zm00001d007616.

monogalactosyldiacylglycerolbiosynthesis
- UDP_GLUCOSE <=> CPD-14553 in the cytoplasm. UDPGLUCEPIM-RXN:UDP-glucose 4-epimerase (EC 5.1.3.2), encoded by Zm00001d021249 or Zm00001d032346 or Zm00001d000433 or Zm00001d051167 or Zm00001d020093 or Zm00001d029151 or Zm00001d019946 or Zm00001d005598 or Zm00001d020094.
- 1,2-Diacyl-sn-glycerol [plastid] + CPD-14553 [cytoplasm] => 0.5 H+ [cytoplasm] + 0.5 aUDP [cytoplasm] + 0.5 UDP [cytoplasm] + D-Galactosyl-12-diacyl-glycerols [plastid]. 2.4.1.46-RXN:UDP-galactose:DAG galactosyltransferase, encoded by Zm00001d031428 or Zm00001d018406 or Zm00001d020537.

digalactosyldiacylglycerolbiosynthesis
- D-Galactosyl-12-diacyl-glycerols [plastid] + CPD-14553 [cytoplasm] => 0.5 aUDP [cytoplasm] + 0.5 H+ [cytoplasm] + 0.5 UDP [cytoplasm] + Galactosyl-galactosyl-diacyl-glycerols [plastid]. RXN-1225:digalactosyldiacylglycerol synthase (EC 2.4.1.241), encoded by Zm00001d003750 or Zm00001d028211 or Zm00001d039953 or Zm00001d053149 or Zm00001d018593 or Zm00001d018594 or Zm00001d043881 or Zm00001d005882 or Zm00001d004642 or Zm00001d025459 or Zm00001d028571 or Zm00001d016731 or Zm00001d053174.

Lysophosphatidylglycerolbiosynthesis
- H2O [cytoplasm] + 0.97 L-1-PHOSPHATIDYL-GLYCEROL-P [plastid] + 0.03 L-1-PHOSPHATIDYL-GLYCEROL-P [plastid] => H+ [cytoplasm] + Fatty-Acids [cytoplasm] + Lysophosphatidylglycerols [endoplasmic reticulum]. Lysophosphatidylglycerol biosynthesis (EC 3.1.1.4), no gene assigned.

Phosphatidylinositolbiosynthesis
- MYO-INOSITOL [cytoplasm] + CDPDIACYLGLYCEROL [plastid] => L-1-phosphatidyl-inositols [endoplasmic reticulum] + CMP [plastid] + H+ [cytoplasm]. 2.7.8.11-RXN:phosphatidylinositol synthase, encoded by Zm00001d043851 or Zm00001d044016 or Zm00001d046972 or Zm00001d036631.